One subsystem of Shewanella_amazonensis_SB2B_SEED_model (yw595/SEED), a genome-scale metabolic model of Shewanella amazonensis SB2B: 3 reactions and 2 genes.

- Phosphate + H+ + D-Xylulose5-phosphate -> H2O + Glyceraldehyde3-phosphate + Acetylphosphate in the cytosol. D-Xylulose 5-phosphate D-glyceraldehyde-3-phosphate-lyase (EC 4.1.2.9), encoded by peg.862.
- Phosphate + H+ + D-fructose-6-phosphate <-> H2O + Acetylphosphate + D-Erythrose4-phosphate in the cytosol. D-Fructose-6-phosphate D-erythrose-4-phosphate-lyase (EC 4.1.2.9), encoded by peg.862.
- NAD + D-Lactate <-> NADH + Pyruvate + H+ in the cytosol. (R)-Lactate:NAD+ oxidoreductase (EC 1.1.1.28), encoded by peg.573.

Genes: peg.862, peg.573

Subsystem: Fermentations: Lactate